Glycine, serine, alanine, and threonine metabolism in Eubacterium sp SB2
Subsystem of AGORA2 Eubacterium sp SB2, a genome-scale metabolic model of Eubacterium sp SB2, version 2.01. It holds 17 reactions and 27 genes.

- L-aspartate + ATP -> 4-Phospho-L-aspartate + ADP in the cytosol. aspartate kinase, irreversible, encoded by BN1938_RS12605 or BN1938_RS20665.
- L-Aspartate 4-semialdehyde + NADP+ + phosphate <-> 4-Phospho-L-aspartate + H+ + NADPH in the cytosol. aspartate-semialdehyde dehydrogenase (EC 1.2.1.11), encoded by BN1938_RS06170.
- Choline + NAD+ -> betaine aldehyde + H+ + NADH in the cytosol. choline dehydrogenase (EC 1.1.1.-, 1.1.1.1), encoded by BN1938_RS11825 or BN1938_RS13785 or BN1938_RS05700 or BN1938_RS01555 or BN1938_RS17535 or BN1938_RS11845.
- L-serine + 5,6,7,8-Tetrahydrofolate <-> Glycine + H2O + 5,10-Methylenetetrahydrofolate in the cytosol. Glycine Hydroxymethyltransferase, Reversible (EC 2.1.2.1), encoded by BN1938_RS07440.
- Glycine + H+ + Succinyl-CoA -> 5-Amino-4-oxopentanoate + CO2 + CoA in the cytosol. 5-aminolevulinate synthase (EC 2.3.1.37), no gene assigned.
- Acetyl-CoA + Glycine <-> L-2-amino-3-oxobutanoic acid + CoA in the cytosol. glycine C-acetyltransferase (EC 2.3.1.29), encoded by BN1938_RS15325.
- H+ + 3-hydroxypyruvate + NADH <-> D-glycerate + NAD+ in the cytosol. glycerate dehydrogenase (EC 1.1.1.29), encoded by BN1938_RS05705.
- H+ + 3-hydroxypyruvate + NADPH <-> D-glycerate + NADP+ in the cytosol. Glycerate dehydrogenase (NADP) (EC 1.1.1.79, 1.1.1.81), encoded by BN1938_RS05705.
- L-homoserine + NAD+ <-> L-Aspartate 4-semialdehyde + H+ + NADH in the cytosol. homoserine dehydrogenase (NADH) (EC 1.1.1.3), encoded by BN1938_RS15005 or BN1938_RS12615 or BN1938_RS14600.
- L-homoserine + NADP+ <-> L-Aspartate 4-semialdehyde + H+ + NADPH in the cytosol. homoserine dehydrogenase (NADPH) (EC 1.1.1.3), encoded by BN1938_RS12615 or BN1938_RS14600 or BN1938_RS15005.
- 3-Phospho-D-glycerate + NAD+ <-> 3-phosphonatooxypyruvate(3-) + H+ + NADH in the cytosol. 3-Phospho-D-glycerateNAD+ 2-oxidoreductase (EC 1.1.1.95), encoded by BN1938_RS15910 or BN1938_RS17220 or BN1938_RS22120 or BN1938_RS04520 or BN1938_RS20175.
- 3-phosphonatooxypyruvate(3-) + L-glutamate -> 2-Oxoglutarate + O-Phospho-L-serine in the cytosol. Phosphoserine Transaminase (EC 2.6.1.52), encoded by BN1938_RS20170.
- L-Allo-threonine -> Acetaldehyde + Glycine in the cytosol. L-allo-Threonine Aldolase, encoded by BN1938_RS07055.
- H2O + O-phosphonato-L-homoserine(2-) -> phosphate + L-threonine in the cytosol. Threonine Synthase (EC 4.2.3.1), encoded by BN1938_RS06205.
- L-threonine -> Acetaldehyde + Glycine in the cytosol. Threonine aldolase, encoded by BN1938_RS07055.
- NAD+ + L-threonine -> L-2-amino-3-oxobutanoic acid + H+ + NADH in the cytosol. L-threonine dehydrogenase (EC 1.1.1.103), encoded by BN1938_RS08130 or BN1938_RS15330.
- L-threonine -> 2-Oxobutanoate + Ammonium in the cytosol. L-Threonine Deaminase (EC 4.3.1.19), encoded by BN1938_RS11405 or BN1938_RS21720.